One subsystem of AGORA 1.03 Pseudoflavonifractor capillosus strain ATCC 29799, a genome-scale metabolic model of Pseudoflavonifractor capillosus strain ATCC 29799: 12 reactions and 18 genes.

- Isocitrate + Nicotinamide adenine dinucleotide phosphate -> 2-Oxoglutarate + carbon dioxide + Nicotinamide adenine dinucleotide phosphate - reduced in the cytosol. Isocitrate Dehydrogenase (NADP), encoded by 411467.6.peg.36.
- Citrate + Coenzyme A + proton <-> Acetyl-CoA + Water + Oxaloacetate in the cytosol. Oxaloacetate synthase, reversible, encoded by 411467.6.peg.2370 or 411467.6.peg.3330.
- (S)-malate(2-) + Nicotinamide adenine dinucleotide <-> proton + Nicotinamide adenine dinucleotide - reduced + Oxaloacetate in the cytosol. Malate Dehydrogenase (EC 1.1.1.299, 1.1.1.37), no gene assigned.
- ATP + Oxaloacetate <-> ADP + carbon dioxide + Phosphoenolpyruvate in the cytosol. phosphoenolpyruvate carboxykinase, no gene assigned.
- ATP + Bicarbonate + pyruvate -> ADP + proton + Oxaloacetate + hydrogenphosphate in the cytosol. pyruvate carboxylase (EC 6.4.1.1), encoded by 411467.6.peg.444.
- Flavin adenine dinucleotide reduced + Ubiquinone-8 <-> Flavin adenine dinucleotide oxidized + Ubiquinol-8 in the cytosol. succinate dehyrdogenase, no gene assigned.
- Fumarate + Menaquinol 8 -> Menaquinone 8 + Succinate in the cytosol. fumarate reductase, no gene assigned.
- Flavin adenine dinucleotide oxidized + Succinate <-> Flavin adenine dinucleotide reduced + Fumarate in the cytosol. succinate dehydrogenase (EC 1.3.5.1), no gene assigned.
- 2-Demethylmenaquinol 8 + Fumarate -> 2-Demethylmenaquinone 8 + Succinate in the cytosol. fumarate reductase (EC 1.3.99.1), no gene assigned.
- Ubiquinone-8 + Succinate -> Fumarate + Ubiquinol-8 in the cytosol. succinate dehydrogenase (irreversible), encoded by 411467.6.peg.1108 or (411467.6.peg.1656 and 411467.6.peg.1657 and 411467.6.peg.3328) or (411467.6.peg.1832 and 411467.6.peg.1900) or 411467.6.peg.219 or 411467.6.peg.3211 or 411467.6.peg.3333 or 411467.6.peg.3333 or 411467.6.peg.3414 or 411467.6.peg.619 or 411467.6.peg.866.
- Fumarate + Ubiquinol-8 -> Ubiquinone-8 + Succinate in the cytosol. fumarate reductase, no gene assigned.
- Fumarate + Water <-> (S)-malate(2-) in the cytosol. Fumarase (EC 4.2.1.2), encoded by 411467.6.peg.1815 or 411467.6.peg.421.

Genes: 411467.6.peg.1815, 411467.6.peg.421, 411467.6.peg.36, 411467.6.peg.2370, 411467.6.peg.3330, 411467.6.peg.444, 411467.6.peg.1108, 411467.6.peg.1656, 411467.6.peg.1657, 411467.6.peg.3328, 411467.6.peg.1832, 411467.6.peg.1900, 411467.6.peg.219, 411467.6.peg.3211, 411467.6.peg.3333, 411467.6.peg.3414, 411467.6.peg.619, 411467.6.peg.866

Subsystem: Citric acid cycle